Nucleotide interconversion in Plesiomonas shigelloides 302-73
Subsystem of AGORA 1.03 Plesiomonas shigelloides 302-73, a genome-scale metabolic model of Plesiomonas shigelloides 302-73. It holds 83 reactions and 49 genes.

reaction | equation | compartment | EC | gene rule | PMID
23PDE2: 2,3-Cyclic UMP 3-nucleotidohydrolase | 2,3-cyclic UMP(1-) + Water -> 3-UMP(2-) + proton | cytosol | - | g.31988.CDS.1608 or g.31988.CDS.3156 | -
23PDE4: 2,3-Cyclic CMP 3-nucleotidohydrolase | 2,3-Cyclic CMP + Water -> 3-cmp + proton | cytosol | - | g.31988.CDS.1608 or g.31988.CDS.3156 | -
23PDE7: 2,3-Cyclic AMP 3-nucleotidohydrolase | 2,3-Cyclic AMP + Water -> 3-AMP(2-) + proton | cytosol | - | g.31988.CDS.1608 or g.31988.CDS.3156 | -
23PDE9: 2,3-Cyclic GMP 3-nucleotidohydrolase | 2,3-Cyclic GMP + Water -> 3-GMP + proton | cytosol | - | g.31988.CDS.3156 or g.31988.CDS.1608 | -
ADAD: deoxycytidine kinase | ATP + Deoxycytidine <-> ADP + dCMP + proton | cytosol | - | - | -
CYTK2: Cytidylate Kinase (dCMP) | ATP + dCMP <-> ADP + dCDP | cytosol | 2.7.4.13, 2.7.4.14, 2.7.4.25 | g.31988.CDS.1946 | -
ADK8: adenylate kinase (dCTP) | AMP + dCTP <-> ADP + dCDP | cytosol | - | 1315976.3.peg.2348 | -
NDPK7: Nucleoside-Diphosphate Kinase (ATP:dCDP) | ATP + dCDP <-> ADP + dCTP | cytosol | 2.7.4.6 | g.31988.CDS.74 | -
DCTPD: dCTP deaminase | dCTP + Water + proton -> dUTP + Ammonium | cytosol | 3.5.4.13 | g.31988.CDS.2194 | -
ADK11: adenylate kinase (dUTP) | AMP + dUTP <-> ADP + dUDP | cytosol | - | 1315976.3.peg.2348 | -
NDPK6: Nucleoside-Diphosphate Kinase (ATP:dUDP) | ATP + dUDP <-> ADP + dUTP | cytosol | 2.7.4.6 | g.31988.CDS.74 | -
URIDK3: ATP:dUMP Phosphotransferase | ATP + dUMP <-> ADP + dUDP | cytosol | - | g.31988.CDS.2732 or g.31988.CDS.2986 | -
ADK1: Adenylate Kinase | AMP + ATP <-> 2 ADP | cytosol | 2.7.4.3 | 1315976.3.peg.2348 | -
ADK3: Adentylate Kinase (GTP) | AMP + GTP <-> ADP + GDP | cytosol | 2.7.4.10, 2.7.4.4 | 1315976.3.peg.2348 | -
ADNCYC: Adenylate Cyclase | ATP -> 3,5-cyclic AMP(1-) + Diphosphate | cytosol | 4.6.1.1 | (g.31988.CDS.186 or g.31988.CDS.2974) or (g.31988.CDS.2974 or g.31988.CDS.186) | -
PDE1: 3, 5-Cyclic-Nucleotide Phosphodiesterase | 3,5-cyclic AMP(1-) + Water -> AMP + proton | cytosol | 3.1.4.17, 3.1.4.53 | g.31988.CDS.1495 or g.31988.CDS.1463 | -
ADPRDP: ADPribose Diphosphatase | ADPribose + Water -> AMP + 2 proton + alpha-D-Ribose 5-phosphate | cytosol | 3.6.1.13 | g.31988.CDS.1296 or g.31988.CDS.2854 | -
ADSELK: Adenylyl-Selenate Kinase | Adenylylselenate + ATP -> 3-Phosphoadenylylselenate + ADP + proton | cytosol | 2.7.1.25 | 1315976.3.peg.3006 | -
AP4AH: Ap4A hydrolase | P(1),P(4)-bis(5-adenosyl) tetraphosphate(4-) + Water -> 2 ADP + 2 proton | cytosol | 3.6.1.41 | g.31988.CDS.3066 | -
BPNT: 3, 5-Bisphosphate Nucleotidase | Water + adenosine 3,5-bismonophosphate(4-) -> AMP + hydrogenphosphate | cytosol | 3.1.3.7, 3.1.3.97 | g.31988.CDS.2902 or g.31988.CDS.1825 | -
CYTDK1: ATPcytidine 5-Phosphotransferase | ATP + Cytidine -> ADP + CMP + proton | cytosol | 2.7.1.213, 2.7.1.48 | g.31988.CDS.2535 or g.31988.CDS.176 | -
CYTDK2: cytidine kinase (GTP) | Cytidine + GTP -> CMP + GDP + proton | cytosol | 2.7.1.213, 2.7.1.48 | g.31988.CDS.2535 or g.31988.CDS.176 | -
CYTK1: Cytidylate Kinase (CMP) | ATP + CMP <-> ADP + CDP | cytosol | 2.7.4.14, 2.7.4.25 | g.31988.CDS.1946 | -
ADK5: adenylate kinase (CTP) | AMP + CTP <-> ADP + CDP | cytosol | - | 1315976.3.peg.2348 | -
NDPK3: Nucleoside-Diphosphate Kinase (ATP:CDP) | ATP + CDP <-> ADP + CTP | cytosol | 2.7.4.6 | g.31988.CDS.74 | -
DCTPD2: dCTP deaminase | CTP + Water + proton -> Ammonium + UTP | cytosol | 3.5.4.13 | g.31988.CDS.2194 | -
CTPS1: CTP Synthase (NH3) | ATP + Ammonium + UTP -> ADP + CTP + 2 proton + hydrogenphosphate | cytosol | 6.3.4.2 | g.31988.CDS.2486 or g.31988.CDS.3174 | -
RNTR3: ribonucleoside-triphosphate reductase (CTP) | CTP + Reduced thioredoxin -> dCTP + Water + Oxidized thioredoxin | cytosol | 1.17.4.2 | g.31988.CDS.2512 | -
CYTDK4: UTPcytidine 5-phosphotransferase | Cytidine + UTP -> CMP + proton + UDP | cytosol | - | g.31988.CDS.2535 or g.31988.CDS.176 | -
NDPK2: Nucleoside-Diphosphate Kinase (ATP:UDP) | ATP + UDP <-> ADP + UTP | cytosol | 2.7.4.6 | 1315976.3.peg.780 | -
RNTR4: ribonucleoside-triphosphate reductase (UTP) | Reduced thioredoxin + UTP -> dUTP + Water + Oxidized thioredoxin | cytosol | 1.17.4.2 | g.31988.CDS.2512 | -
UTPATPT: Uridine triphosphate:AMP phosphotransferase | AMP + UTP <-> ADP + UDP | cytosol | - | 1315976.3.peg.2348 | -
RNDR3: Ribonucleoside-Diphosphate Reductase (CDP) | CDP + Reduced thioredoxin -> dCDP + Water + Oxidized thioredoxin | cytosol | 1.17.4.1 | g.31988.CDS.2594 or g.31988.CDS.1995 | -
DURIK1: Deoxyuridine Kinase (ATP:Deoxyuridine) | ATP + Deoxyuridine -> ADP + dUMP + proton | cytosol | 2.7.1.145, 2.7.1.21 | g.31988.CDS.2833 | -
TMDS: Thymidylate Synthase | dUMP + 5,10-Methylenetetrahydrofolate -> 7,8-Dihydrofolate + dTMP | cytosol | 2.1.1.45 | g.31988.CDS.2615 | -
DTMPK: DTMP Kinase | ATP + dTMP -> ADP + dTDP | cytosol | 2.7.4.12, 2.7.4.13, 2.7.4.9 | g.31988.CDS.1914 | -
ADK10: adenylate kinase (dTTP) | AMP + dTTP <-> ADP + dTDP | cytosol | - | 1315976.3.peg.2348 | -
NDPK4: Nucleoside-Diphosphate Kinase (ATP:dTDP) | ATP + dTDP <-> ADP + dTTP | cytosol | 2.7.4.6 | g.31988.CDS.74 | -
DURIPP: Deoxyuridine Phosphorylase | Deoxyuridine + hydrogenphosphate <-> 2-Deoxy-D-ribose 1-phosphate + uracil | cytosol | 2.4.2.1, 2.4.2.2, 2.4.2.3 | g.31988.CDS.676 or g.31988.CDS.142 | -
GTPDPDP: guanosine-5-triphosphate,3-diphosphate diphosphatase | Guanosine 3-diphosphate 5-triphosphate + Water -> proton + hydrogenphosphate + Guanosine 3,5-bis(diphosphate) | cytosol | 3.6.1.11, 3.6.1.40 | g.31988.CDS.1541 | -
PPGPPDP: guanosine-3,5-bis(diphosphate) 3-diphosphatase | Water + Guanosine 3,5-bis(diphosphate) -> GDP + Diphosphate | cytosol | 3.1.7.2 | g.31988.CDS.3063 | -
INSH: Inosine hydrolase | Water + Inosine -> Hypoxanthine + D-ribose | cytosol | 3.2.2.1, 3.2.2.2, 3.2.2.8 | g.31988.CDS.437 | -
NDPK1: Nucleoside-Diphosphate Kinase (ATP:GDP) | ATP + GDP <-> ADP + GTP | cytosol | 2.7.4.6 | g.31988.CDS.74 | -
NTD6: 5-Nucleotidase (dAMP) | dAMP(2-) + Water -> 2-deoxyadenosine + hydrogenphosphate | cytosol | 3.1.3.5, 3.1.3.89 | g.31988.CDS.1608 or g.31988.CDS.611 | -
DADA: Deoxyadenosine Deaminase | 2-deoxyadenosine + Water + proton -> Deoxyinosine + Ammonium | cytosol | 3.5.4.4 | g.31988.CDS.3242 | -
NTD7: 5-Nucleotidase (AMP) | AMP + Water -> Adenosine + hydrogenphosphate | cytosol | 3.1.3.5 | g.31988.CDS.1608 or g.31988.CDS.611 | -
ADNK1: Adenosine Kinase | Adenosine + ATP -> ADP + AMP + proton | cytosol | 2.7.1.20, 2.7.1.74 | g.31988.CDS.951 | -
PUNP1: Purine-Nucleoside Phosphorylase (Adenosine) | Adenosine + hydrogenphosphate <-> Adenine + alpha-D-Ribose 1-phosphate | cytosol | 2.4.2.1 | g.31988.CDS.142 or g.31988.CDS.676 | -
PUNP7: Purine-Nucleoside Phosphorylase (Xanthosine) | hydrogenphosphate + xanthosine <-> alpha-D-Ribose 1-phosphate + Xanthine | cytosol | 2.4.2.-, 2.4.2.1 | g.31988.CDS.676 or g.31988.CDS.142 | -
PDE4: 3, 5-Cyclic-Nucleotide Phosphodiesterase | 3,5-cyclic GMP(1-) + Water -> GMP + proton | cytosol | 3.1.4.17, 3.1.4.35 | g.31988.CDS.1495 or g.31988.CDS.1463 | -
GK1: Guanylate Kinase (GMP:ATP) | ATP + GMP <-> ADP + GDP | cytosol | 2.7.4.8 | g.31988.CDS.2986 or g.31988.CDS.2986 | -
GK2: guanylate kinase (GMPdATP) | dATP + GMP <-> dADP + GDP | cytosol | 2.7.4.8 | g.31988.CDS.2986 | -
ADK7: adenylate kinase (dATP) | AMP + dATP <-> ADP + dADP | cytosol | - | 1315976.3.peg.2348 | -
NDPK8: Nucleoside-Diphosphate Kinase (ATP:dADP) | ATP + dADP <-> ADP + dATP | cytosol | 2.7.4.6 | g.31988.CDS.74 | -
r0345: ATP:AMP Phosphotransferase Ec:2.7.4.11 | ATP + dAMP(2-) <-> ADP + dADP | cytosol | - | g.31988.CDS.2516 | -
GMPR: GMP Reductase | GMP + 2 proton + Nicotinamide adenine dinucleotide phosphate - reduced -> IMP + Nicotinamide adenine dinucleotide phosphate + Ammonium | cytosol | 1.7.1.7 | g.31988.CDS.1025 | -
ADSS: Adenylosuccinate Synthase | L-aspartate(1-) + GTP + IMP -> N6-(1,2-Dicarboxyethyl)-AMP + GDP + 2 proton + hydrogenphosphate | cytosol | 6.3.4.4 | 1315976.3.peg.1500 or 1315976.3.peg.3035 | -
IMPD: IMP Dehydrogenase | Water + IMP + Nicotinamide adenine dinucleotide -> proton + Nicotinamide adenine dinucleotide - reduced + Xanthosine 5-phosphate | cytosol | 1.1.1.205 | 1315976.3.peg.768 | -
GMPS2: GMP Synthase | ATP + L-glutamine + Water + Xanthosine 5-phosphate -> AMP + L-glutamate(1-) + GMP + 2 proton + Diphosphate | cytosol | 6.3.5.2 | 1315976.3.peg.767 | -
NTD9: 5-Nucleotidase (GMP) | GMP + Water -> Guanosine + hydrogenphosphate | cytosol | 3.1.3.5 | g.31988.CDS.611 or g.31988.CDS.1608 | -
GNNUC: Guanosine ribohydrolase | Guanosine + Water -> Guanine + D-ribose | cytosol | 3.2.2.1, 3.2.2.8 | g.31988.CDS.437 | -
GSNK: guanosine kinase | ATP + Guanosine -> ADP + GMP + proton | cytosol | 2.7.1.73 | g.31988.CDS.2200 | -
r1384: Guanosine Aminohydrolase | Guanosine + Water + proton <-> Ammonium + xanthosine | cytosol | 3.5.4.15 | g.31988.CDS.2711 | -
XTSNH: Xanthosine hydrolase | Water + xanthosine -> D-ribose + Xanthine | cytosol | 3.2.2.1 | g.31988.CDS.437 | -
NTD10: 5-Nucleotidase (XMP) | Water + Xanthosine 5-phosphate -> hydrogenphosphate + xanthosine | cytosol | 3.1.3.5 | g.31988.CDS.1608 or g.31988.CDS.611 | -
RNDR1: Ribonucleoside-Diphosphate Reductase (ADP) | ADP + Reduced thioredoxin -> dADP + Water + Oxidized thioredoxin | cytosol | 1.17.4.1 | g.31988.CDS.2594 or g.31988.CDS.1995 | -
RNDR2: Ribonucleoside-Diphosphate Reductase (GDP) | GDP + Reduced thioredoxin -> dGDP + Water + Oxidized thioredoxin | cytosol | 1.17.4.1 | g.31988.CDS.2594 or g.31988.CDS.1995 | -
ADK9: adenylate kinase (dGTP) | AMP + dGTP <-> ADP + dGDP | cytosol | - | 1315976.3.peg.2348 | -
DGK1: Deoxyguanylate Kinase (dGMP:ATP) | ATP + dGMP <-> ADP + dGDP | cytosol | 2.7.4.12, 2.7.4.13, 2.7.4.8 | g.31988.CDS.2986 or g.31988.CDS.2986 | -
NDPK5: Nucleoside-Diphosphate Kinase (ATP:dGDP) | ATP + dGDP <-> ADP + dGTP | cytosol | 2.7.4.6 | g.31988.CDS.74 | -
NTPTP1: Nucleoside triphosphate tripolyhydrolase | dGTP + Water -> Deoxyguanosine + triphosphate(5-) | cytosol | 3.1.5.1 | g.31988.CDS.756 | -
r0456: ATP:Deoxyguanosine 5-Phosphotransferase | ATP + Deoxyguanosine -> ADP + dGMP + proton | cytosol | - | - | -
NTD8: 5-Nucleotidase (dGMP) | dGMP + Water -> Deoxyguanosine + hydrogenphosphate | cytosol | 3.1.3.5, 3.1.3.89 | g.31988.CDS.1608 or g.31988.CDS.611 | -
ADK2: adenylate kinase (Inorganic triphosphate) | AMP + triphosphate(5-) <-> ADP + Diphosphate | cytosol | 2.7.4.3 | g.31988.CDS.2516 | -
RNDR4: Ribonucleoside-Diphosphate Reductase (UDP) | Reduced thioredoxin + UDP -> dUDP + Water + Oxidized thioredoxin | cytosol | 1.17.4.1 | g.31988.CDS.2594 or g.31988.CDS.1995 | -
RNTR1: ribonucleoside-triphosphate reductase (ATP) | ATP + Reduced thioredoxin -> dATP + Water + Oxidized thioredoxin | cytosol | 1.17.4.2 | g.31988.CDS.2512 | -
RNTR2: ribonucleoside-triphosphate reductase (GTP) | GTP + Reduced thioredoxin -> dGTP + Water + Oxidized thioredoxin | cytosol | 1.17.4.2 | g.31988.CDS.2512 | -
SADT: Sulfate Adenylyltransferase | ATP + proton + sulfate -> 5-adenylyl sulfate(2-) + Diphosphate | cytosol | 2.7.7.4 | g.31988.CDS.2996 or g.31988.CDS.3205 | -
ADSK: Adenylyl-Sulfate Kinase | 5-adenylyl sulfate(2-) + ATP -> ADP + proton + Phosphoadenosine phosphosulfate | cytosol | 2.7.1.25 | 1315976.3.peg.3006 | -
TMDK1: Thymidine Kinase (ATP:Thymidine) | ATP + Thymidine -> ADP + dTMP + proton | cytosol | 2.7.1.145, 2.7.1.21 | g.31988.CDS.2833 | -
UMPK: UMP Kinase | ATP + UMP <-> ADP + UDP | cytosol | 2.7.4.14, 2.7.4.22, 2.7.4.4 | 1315976.3.peg.2798 | -
CYTDK3: ITPcytidine 5-phosphotransferase | Cytidine + ITP(3-) -> CMP + proton + IDP(3-) | cytosol | - | g.31988.CDS.1946 or g.31988.CDS.176 | -
NDPK9: Nucleoside-Diphosphate Kinase (ATP:IDP) | ATP + IDP(3-) <-> ADP + ITP(3-) | cytosol | 2.7.4.6 | g.31988.CDS.74 | -

Genes: g.31988.CDS.1608, g.31988.CDS.3156, 1315976.3.peg.2348, g.31988.CDS.2516, g.31988.CDS.186, g.31988.CDS.2974, g.31988.CDS.951, g.31988.CDS.1296, g.31988.CDS.2854, 1315976.3.peg.3006, 1315976.3.peg.1500, 1315976.3.peg.3035, g.31988.CDS.3066, g.31988.CDS.2902, g.31988.CDS.1825, g.31988.CDS.2486, g.31988.CDS.3174, g.31988.CDS.2535, g.31988.CDS.176, g.31988.CDS.1946, g.31988.CDS.3242, g.31988.CDS.2194, g.31988.CDS.2986, g.31988.CDS.1914, g.31988.CDS.2833, g.31988.CDS.676, g.31988.CDS.142, g.31988.CDS.1025, 1315976.3.peg.767, g.31988.CDS.437, g.31988.CDS.2200, g.31988.CDS.1541, 1315976.3.peg.768, g.31988.CDS.74, 1315976.3.peg.780, g.31988.CDS.611, g.31988.CDS.756, g.31988.CDS.1495, g.31988.CDS.1463, g.31988.CDS.3063, g.31988.CDS.2594, g.31988.CDS.1995, g.31988.CDS.2512, g.31988.CDS.2996, g.31988.CDS.3205, g.31988.CDS.2615, 1315976.3.peg.2798, g.31988.CDS.2732, g.31988.CDS.2711